One subsystem of AGORA 1.03 Propionibacterium freudenreichii subsp. shermanii CIRM-BIA1, a genome-scale metabolic model of Propionibacterium freudenreichii subsp. shermanii CIRM-BIA1: 16 reactions and 13 genes.

reaction | equation | compartment | EC | gene rule | PMID
homoserine O-trans-acetylase | Acetyl-CoA + L-homoserine ⇌ O-Acetyl-L-homoserine + Coenzyme A | cytosol | 2.3.1.31 | g.3231.peg.909 | -
O-Acetyl-L-homoserine succinate-lyase (adding cysteine) | O-Acetyl-L-homoserine + L-cysteine → acetate + L-cystathionine + proton | cytosol | 2.5.1.48 | g.3231.peg.89 | -
cysteine synthase (Thiosulfate) | O-Acetyl-L-serine + Reduced thioredoxin + thiosulfate(2-) ⇌ acetate + L-cysteine + proton + Sulfite + Oxidized thioredoxin | cytosol | - | g.3231.peg.496 or g.3231.peg.46 or g.3231.peg.1922 | -
O-succinylhomoserine lyase reversible | L-cysteine + O-Succinyl-L-homoserine ⇌ L-cystathionine + proton + Succinate | cytosol | - | g.3231.peg.89 | -
cystathionine b-lyase | L-cystathionine + Water → L-homocysteine + Ammonium + pyruvate | cytosol | 4.4.1.8 | - | -
Methionine Synthase | 5-Methyltetrahydrofolate + L-homocysteine → proton + L-methionine + 5,6,7,8-Tetrahydrofolate | cytosol | 2.1.1.13 | g.3231.peg.2157 or g.3231.peg.2174 or g.3231.peg.2267 | -
Methionine Adenosyltransferase | ATP + Water + L-methionine → S-Adenosyl-L-methionine + hydrogenphosphate + Diphosphate | cytosol | 2.5.1.6 | g.3231.peg.198 | -
O-succinylhomoserine lyase (elimination), reversible | Water + O-Succinyl-L-homoserine ⇌ 2-Oxobutanoate + proton + Ammonium + Succinate | cytosol | 2.5.1.48, 4.2.99.9, 4.3.1 | g.3231.peg.89 | -
homoserine O-succinyltransferase | L-homoserine + Succinyl-CoA → Coenzyme A + O-Succinyl-L-homoserine | cytosol | 2.3.1.46 | - | -
O-succinylhomoserine lyase (H2S), irreversible | Hydrogen sulfide + O-Succinyl-L-homoserine → proton + L-homocysteine + Succinate | cytosol | 2.5.1.-, 2.5.1.48 | g.3231.peg.89 | -
RE3009C | Phosphoadenosine phosphosulfate + Reduced thioredoxin → 2 proton + adenosine 3,5-bismonophosphate(4-) + Sulfite + Oxidized thioredoxin | cytosol | - | g.3231.peg.1607 and g.3231.peg.1607 | -
S-ribosylhomocysteine cleavage enzyme | S-Ribosyl-L-homocysteine → 4,5-dihydroxy-2,3-pentanedione + L-homocysteine | cytosol | 4.4.1.21 | g.3231.peg.408 | -
Serine acetyltransferase (EC 2.3.1.30) | Acetyl-CoA + L-serine → O-Acetyl-L-serine + Coenzyme A | cytosol | - | g.3231.peg.1946 | -
cysteine synthase | O-Acetyl-L-serine + Hydrogen sulfide → acetate + L-cysteine + proton | cytosol | 2.5.1.47, 2.5.1.65 | g.3231.peg.496 or g.3231.peg.46 or g.3231.peg.1922 | -
Sulfate reductase | 2 Ferrocytochrome C + 2 proton + sulfate → 2 Ferricytochrome c + Water + Sulfite | cytosol | - | - | -
L-Serine Ammonia-Lyase Ec:4.3.1.17 | L-serine → Ammonium + pyruvate | cytosol | - | g.3231.peg.860 | -

Subsystem: Methionine and cysteine metabolism